Nucleotide salvage pathway in Lactobacillus reuteri CF48-3A
Subsystem of AGORA 1.03 Lactobacillus reuteri CF48-3A, a genome-scale metabolic model of Lactobacillus reuteri CF48-3A. It holds 4 reactions and 4 genes.

reaction | equation | compartment | EC | gene rule | PMID
ADPT: Adenine Phosphoribosyltransferase | Adenine + 5-Phospho-alpha-D-ribose 1-diphosphate → AMP + Diphosphate | cytosol | 2.4.2.7, 2.4.2.8 | 525341.3.peg.999 | -
GUAPRT: Guanine Phosphoribosyltransferase | Guanine + 5-Phospho-alpha-D-ribose 1-diphosphate → GMP + Diphosphate | cytosol | 2.4.2.22, 2.4.2.7, 2.4.2.8 | 525341.3.peg.1032 or 525341.3.peg.396 | -
HXPRT: Hypoxanthine Phosphoribosyltransferase (Hypoxanthine) | Hypoxanthine + 5-Phospho-alpha-D-ribose 1-diphosphate → IMP + Diphosphate | cytosol | 2.4.2.8 | 525341.3.peg.1032 or 525341.3.peg.396 | -
UPPRT: uracil phosphoribosyltransferase | 5-Phospho-alpha-D-ribose 1-diphosphate + uracil → Diphosphate + UMP | cytosol | 2.4.2.9 | 525341.3.peg.277 | -